SRR9205537.asm1 (Gibbons-Lab/2021_microbiome_course_data): Transport, solvent extrusion
Organism: an organism or community that the file does not name
16 reactions and 7 genes.
The model file names no subsystems; reactions are grouped by the subsystem or pathway that their identifiers have in BiGG, VMH, KEGG or MetaCyc, so a group may be only a fragment of its pathway.

- Ampicillin [cytosol] + H+ [periplasm] → Ampicillin [extracellular space] + H+ [cytosol]. Ampicilin  transport out via proton antiport TtgABC system  cytoplasmexternal, encoded by k141_37_214 or (k141_32_119 and k141_50_45 and k141_56_71).
- Ampicillin [periplasm] + H+ [periplasm] → Ampicillin [extracellular space] + H+ [cytosol]. Ampicilin  transport out via proton antiport TtgABC system  periplasmexternal, encoded by k141_37_214 or (k141_32_119 and k141_50_45 and k141_56_71).
- Chloramphenicol [cytosol] + H+ [periplasm] → Chloramphenicol [extracellular space] + H+ [cytosol]. Chloramphenicol extrusion, encoded by k141_37_214 or (k141_32_119 and k141_50_45 and k141_56_71).
- ATP [cytosol] + Chloramphenicol [cytosol] + H2O [cytosol] → ADP [cytosol] + Chloramphenicol [extracellular space] + H+ [cytosol] + Phosphate [cytosol]. Chloramphenicol extrusion via ABC system, encoded by k141_25_62.
- Formaldehyde [cytosol] + H+ [periplasm] → Formaldehyde [extracellular space] + H+ [cytosol]. Formaldehyde extrusion pump, encoded by k141_50_47 and k141_56_71.
- Formaldehyde [cytosol] + H+ [periplasm] → Formaldehyde [periplasm] + H+ [cytosol]. Formaldehyde extrusion  pp, encoded by k141_37_169.
- H+ [periplasm] + Indole [cytosol] → H+ [cytosol] + Indole [extracellular space]. Indole transport out via proton antiport  cytosolexternal, encoded by k141_37_214 or (k141_32_119 and k141_50_45 and k141_56_71).
- H+ [periplasm] + Indole [periplasm] → H+ [cytosol] + Indole [extracellular space]. Indole transport out via proton antiport  periplasmexternal, encoded by k141_37_214 or (k141_32_119 and k141_50_45 and k141_56_71).
- H+ [periplasm] + M-Xylene [cytosol] → H+ [cytosol] + M-Xylene [extracellular space]. M xylene  transport out via proton antiport  cytosolexternal, encoded by k141_37_214 or (k141_32_119 and k141_50_45 and k141_56_71).
- H+ [periplasm] + M-Xylene [periplasm] → H+ [cytosol] + M-Xylene [extracellular space]. M xylene transport out via proton antiport  periplasmexternal, encoded by k141_37_214 or (k141_32_119 and k141_50_45 and k141_56_71).
- ATP [cytosol] + H2O [cytosol] + Phenylethyl alcohol [cytosol] → ADP [cytosol] + H+ [cytosol] + Phenylethyl alcohol [extracellular space] + Phosphate [cytosol]. Phenylethanol extrusiont via ABC system, encoded by k141_25_62.
- H+ [periplasm] + P-methyltoluene [cytosol] → H+ [cytosol] + P-methyltoluene [extracellular space]. P xylene  transport out via proton antiport  cytosolexternal, encoded by k141_37_214 or (k141_32_119 and k141_50_45 and k141_56_71).
- H+ [periplasm] + P-methyltoluene [periplasm] → H+ [cytosol] + P-methyltoluene [extracellular space]. P xylene transport out via proton antiport  periplasmexternal, encoded by k141_37_214 or (k141_32_119 and k141_50_45 and k141_56_71).
- H+ [periplasm] + Toluene [cytosol] → H+ [cytosol] + Toluene [extracellular space]. Toluene  transport out via proton antiport  cytosolexternal, encoded by k141_37_214 or (k141_32_119 and k141_50_45 and k141_56_71).
- H+ [periplasm] + Toluene [periplasm] → H+ [cytosol] + Toluene [extracellular space]. Toluene transport out via proton antiport  periplasmexternal, encoded by k141_37_214 or (k141_32_119 and k141_50_45 and k141_56_71).
- H+ [periplasm] + Tetracycline [cytosol] → H+ [cytosol] + Tetracycline [extracellular space]. Tetracycline transport via TtgABC  system, encoded by k141_37_214 or (k141_32_119 and k141_50_45 and k141_56_71).

Genes: k141_37_214, k141_32_119, k141_50_45, k141_56_71, k141_25_62, k141_50_47, k141_37_169